Pathway: Nitrogen cycle - Escherichia coli ABU 83972
KEGG pathway eab01310
Organism: Escherichia coli ABU 83972 (Prokaryotes > Bacteria > Enterobacteria > Escherichia)
Projected from a reference pathway through KEGG orthologs, so not all of it need apply to this organism.
Class: Pathway map

[Dissimilatory nitrate reduction, nitrate => ammonia (module M00530, complete in this genome)]
(1) Nitrate => Nitrite. Nitrite + Acceptor + H2O <=> Nitrate + Reduced acceptor (R00798, EC 1.7.99.-). Catalysed by nitrate reductase / nitrite oxidoreductase, alpha subunit: narG (ECABU_c15000), narZ (ECABU_c17050); nitrate reductase / nitrite oxidoreductase, beta subunit: narH (ECABU_c15010), narY (ECABU_c17040); nitrate reductase gamma subunit: narI (ECABU_c15030), narV (ECABU_c17020); nitrate reductase (cytochrome): napA (ECABU_c25400); nitrate reductase (cytochrome), electron transfer subunit: napB (ECABU_c25370). Alternatively: Nitrate + Hydroquinone <=> Nitrite + Quinone + H2O (R09497, EC 1.7.5.1). Catalysed by nitrate reductase / nitrite oxidoreductase, alpha subunit: narG, narZ; nitrate reductase / nitrite oxidoreductase, beta subunit: narH, narY; nitrate reductase gamma subunit: narI, narV. Alternatively: 2 Ferrocytochrome + Nitrate <=> 2 Ferricytochrome + Nitrite + H2O (R03071, EC 1.9.6.1). Catalysed by nitrate reductase (cytochrome): napA.
(2) Nitrite => Ammonia. Ammonia + 3 NAD+ + 2 H2O <=> Nitrite + 3 NADH + 3 H+ (R00787, EC 1.7.1.15). Catalysed by nitrite reductase (NADH) large subunit: nirB (ECABU_c37890); nitrite reductase (NADH) small subunit: nirD (ECABU_c37900). Alternatively: Ammonia + 2 H2O + 6 Ferricytochrome c <=> Nitrite + 6 Ferrocytochrome c + 6 H+ (R05712, EC 1.7.2.2). Catalysed by nitrite reductase (cytochrome c-552): nrfA (ECABU_c46150).

[Modules complete in this genome]
Dissimilatory nitrate reduction, nitrate => ammonia (M00530)
